Pathway: Various types of N-glycan biosynthesis - Plasmodium falciparum Dd2
KEGG pathway pfd00513
Organism: Plasmodium falciparum Dd2 (Eukaryotes > Protists > Alveolates > Apicomplexans)
Genes are placed on KEGG's reference pathway by orthology. The organism may not use every step.
Class: Metabolism > Glycan biosynthesis and metabolism

## Reactions
(Glc)3 (GlcNAc)2 (Man)9 (PP-Dol)1 + Protein asparagine => Dolichyl diphosphate + (Glc)3 (GlcNAc)2 (Man)9 (Asn)1. Protein asparagine + G00008 <=> Dolichyl diphosphate + G00009 (R05976, EC 2.4.99.18). Catalysed by dolichyl-diphosphooligosaccharide---protein glycosyltransferase: PFDG_02901; dolichyl-diphosphooligosaccharide---protein glycosyltransferase subunit DAD1/OST2: PFDG_00134; dolichyl-diphosphooligosaccharide---protein glycosyltransferase subunit DDOST/WBP1: PFDG_01463.
UDP-N-acetyl-D-glucosamine + N-Acetyl-D-glucosaminyldiphosphodolichol <=> UDP + N,N'-Chitobiosyldiphosphodolichol (R05970, EC 2.4.1.141). Catalysed by beta-1,4-N-acetylglucosaminyltransferase: PFDG_00892; beta-1,4-N-acetylglucosaminyltransferase: PFDG_02193.
